Vancomycin resistance - Rickettsia prowazekii Katsinyian
KEGG pathway rps01502
Organism: Rickettsia prowazekii Katsinyian (Prokaryotes > Bacteria > Alphaproteobacteria > Rickettsia)
Genes are placed on KEGG's reference pathway by orthology. The organism may not use every step.
Class: Human Diseases > Drug resistance: antimicrobial

## Genes
  ddl (M9Y_01220): D-alanine--D-alanine ligase [K01921; EC 6.3.2.4]
  alr (M9Y_00450): alanine racemase [K01775; EC 5.1.1.1]
  M9Y_02860: UDP-N-acetylmuramoylalanyl-D-glutamyl-2,6-diaminopimelate--D-alanyl-D-alanyl ligase [K01929; EC 6.3.2.10]
  mraY (M9Y_02855): phospho-N-acetylmuramoyl-pentapeptide-transferase [K01000; EC 2.7.8.13]
  murG (M9Y_02005): undecaprenyldiphospho-muramoylpentapeptide beta-N-acetylglucosaminyltransferase [K02563; EC 2.4.1.227]
